A KEGG organism pathway
Organism: Bifidobacterium dentium JCM 1195 = DSM 20436 (Prokaryotes > Bacteria > Actinomycetota > Bifidobacterium)
Genes are placed on KEGG's reference pathway by orthology. The organism may not use every step.

## Reaction sequence 1
1. L-Aspartate => 4-Phospho-L-aspartate. ATP + L-Aspartate <=> ADP + 4-Phospho-L-aspartate (R00480, EC 2.7.2.4). Catalysed by aspartate kinase: BBDE_0218.
2. 4-Phospho-L-aspartate => L-Aspartate 4-semialdehyde. L-Aspartate 4-semialdehyde + Orthophosphate + NADP+ <=> 4-Phospho-L-aspartate + NADPH + H+ (R02291, EC 1.2.1.11). Catalysed by aspartate-semialdehyde dehydrogenase: BBDE_0220.
3. L-Aspartate 4-semialdehyde => (2S,4S)-4-Hydroxy-2,3,4,5-tetrahydrodipicolinate. L-Aspartate 4-semialdehyde + Pyruvate <=> (2S,4S)-4-Hydroxy-2,3,4,5-tetrahydrodipicolinate + H2O (R10147, EC 4.3.3.7). Catalysed by 4-hydroxy-tetrahydrodipicolinate synthase: BBDE_1663.
4. (2S,4S)-4-Hydroxy-2,3,4,5-tetrahydrodipicolinate => 2,3,4,5-Tetrahydrodipicolinate. 2,3,4,5-Tetrahydrodipicolinate + NAD+ + H2O <=> (2S,4S)-4-Hydroxy-2,3,4,5-tetrahydrodipicolinate + NADH + H+ (R04198, EC 1.17.1.8). Catalysed by 4-hydroxy-tetrahydrodipicolinate reductase: BBDE_1669. Alternatively: 2,3,4,5-Tetrahydrodipicolinate + NADP+ + H2O <=> (2S,4S)-4-Hydroxy-2,3,4,5-tetrahydrodipicolinate + NADPH + H+ (R04199, EC 1.17.1.8). Catalysed by 4-hydroxy-tetrahydrodipicolinate reductase: BBDE_1669.
5. 2,3,4,5-Tetrahydrodipicolinate => N-Succinyl-2-L-amino-6-oxoheptanedioate. Succinyl-CoA + 2,3,4,5-Tetrahydrodipicolinate + H2O <=> CoA + N-Succinyl-2-L-amino-6-oxoheptanedioate (R04365, EC 2.3.1.117). Catalysed by 2,3,4,5-tetrahydropyridine-2,6-dicarboxylate N-succinyltransferase: BBDE_0610.
6. N-Succinyl-2-L-amino-6-oxoheptanedioate <=> N-Succinyl-LL-2,6-diaminoheptanedioate. N-Succinyl-LL-2,6-diaminoheptanedioate + 2-Oxoglutarate <=> N-Succinyl-2-L-amino-6-oxoheptanedioate + L-Glutamate (R04475, EC 2.6.1.17). Catalysed by acetylornithine/N-succinyldiaminopimelate aminotransferase: BBDE_1234, BBDE_1020.
7. N-Succinyl-LL-2,6-diaminoheptanedioate => LL-2,6-Diaminoheptanedioate. N-Succinyl-LL-2,6-diaminoheptanedioate + H2O <=> Succinate + LL-2,6-Diaminoheptanedioate (R02734, EC 3.5.1.18). Catalysed by succinyl-diaminopimelate desuccinylase: BBDE_0327.
8. LL-2,6-Diaminoheptanedioate <=> meso-2,6-Diaminoheptanedioate (R02735, EC 5.1.1.7). Catalysed by diaminopimelate epimerase: BBDE_1547.
9. meso-2,6-Diaminoheptanedioate => L-Lysine. meso-2,6-Diaminoheptanedioate <=> L-Lysine + CO2 (R00451, EC 4.1.1.20). Catalysed by diaminopimelate decarboxylase: BBDE_1821.

## Further reactions
- meso-2,6-Diaminoheptanedioate => UDP-N-acetylmuramoyl-L-alanyl-gamma-D-glutamyl-meso-2,6-diaminopimelate. ATP + UDP-N-acetylmuramoyl-L-alanyl-D-glutamate + meso-2,6-Diaminoheptanedioate <=> ADP + Orthophosphate + UDP-N-acetylmuramoyl-L-alanyl-gamma-D-glutamyl-meso-2,6-diaminopimelate (R02788, EC 6.3.2.13). Catalysed by UDP-N-acetylmuramoyl-L-alanyl-D-glutamate--2,6-diaminopimelate ligase: BBDE_1445, BBDE_1446.
- UDP-N-acetylmuramoyl-L-alanyl-gamma-D-glutamyl-meso-2,6-diaminopimelate => UDP-N-acetylmuramoyl-L-alanyl-D-glutamyl-6-carboxy-L-lysyl-D-alanyl-D-alanine. ATP + UDP-N-acetylmuramoyl-L-alanyl-gamma-D-glutamyl-meso-2,6-diaminopimelate + D-Alanyl-D-alanine <=> ADP + Orthophosphate + UDP-N-acetylmuramoyl-L-alanyl-D-glutamyl-6-carboxy-L-lysyl-D-alanyl-D-alanine (R04617, EC 6.3.2.10). Catalysed by UDP-N-acetylmuramoyl-tripeptide--D-alanyl-D-alanine ligase: BBDE_1467.
- L-Homoserine <=> L-Aspartate 4-semialdehyde. L-Homoserine + NAD+ <=> L-Aspartate 4-semialdehyde + NADH + H+ (R01773, EC 1.1.1.3). Catalysed by homoserine dehydrogenase: BBDE_1819.
- L-Homoserine <=> L-Aspartate 4-semialdehyde. L-Homoserine + NADP+ <=> L-Aspartate 4-semialdehyde + NADPH + H+ (R01775, EC 1.1.1.3). Catalysed by homoserine dehydrogenase: BBDE_1819.

Name of this pathway: Lysine biosynthesis - Bifidobacterium dentium JCM 1195 = DSM 20436
KEGG pathway bdn00300
Class: Metabolism > Amino acid metabolism

## Modules complete in this genome
- Lysine biosynthesis, succinyl-DAP pathway, aspartate => lysine (M00016)
